Microbial metabolism in diverse environments - Aeromonas sp. ASNIH5
KEGG pathway aes01120
Organism: Aeromonas sp. ASNIH5 (Prokaryotes > Bacteria > other Gammaproteobacteria > Aeromonas)
Derived from the reference map by orthology, which does not show that the pathway is active here.
Only part of this genome's gene assignments is listed here.
Class: Pathway map

## Methylcitrate cycle (module M00982, complete in this genome)
1. Oxaloacetate + Propanoyl-CoA <=> 2-Methylcitrate. Reaction R00931.
2. 2-Methylcitrate <=> 2-Methyl-trans-aconitate. 2-Methylcitrate <=> 2-Methyl-trans-aconitate + H2O (R11263, EC 4.2.1.117). Catalysed by 2-methylcitrate dehydratase (2-methyl-trans-aconitate forming): acnD (C2U30_00835).
3. 2-Methyl-trans-aconitate <=> (Z)-But-2-ene-1,2,3-tricarboxylate (R11264, EC 5.3.3.-). Catalysed by 2-methylaconitate isomerase: prpF (C2U30_00830).
4. (Z)-But-2-ene-1,2,3-tricarboxylate <=> (2S,3R)-3-Hydroxybutane-1,2,3-tricarboxylate. (2S,3R)-3-Hydroxybutane-1,2,3-tricarboxylate <=> (Z)-But-2-ene-1,2,3-tricarboxylate + H2O (R04425, EC 4.2.1.99). Catalysed by aconitate hydratase 2 / 2-methylisocitrate dehydratase: acnB (C2U30_17040).
5. (2S,3R)-3-Hydroxybutane-1,2,3-tricarboxylate <=> Succinate. (2S,3R)-3-Hydroxybutane-1,2,3-tricarboxylate <=> Pyruvate + Succinate (R00409, EC 4.1.3.30). Catalysed by isocitrate/methylisocitrate lyase: C2U30_00085.
6. Succinate <=> Fumarate. Quinone + Succinate <=> Hydroquinone + Fumarate (R02164, EC 1.3.5.1). Catalysed by succinate dehydrogenase flavoprotein subunit: C2U30_04405; succinate dehydrogenase iron-sulfur subunit: sdhB (C2U30_04400); succinate dehydrogenase cytochrome b subunit: C2U30_04415; succinate dehydrogenase membrane anchor subunit: sdhD (C2U30_04410); succinate dehydrogenase flavoprotein subunit: C2U30_08000; succinate dehydrogenase iron-sulfur subunit: C2U30_08005; succinate dehydrogenase subunit C: C2U30_08010; succinate dehydrogenase subunit D: C2U30_08015.
7. Fumarate <=> (S)-Malate. (S)-Malate <=> Fumarate + H2O (R01082, EC 4.2.1.2). Catalysed by fumarate hydratase, class II: fumC (C2U30_19805).
8. (S)-Malate <=> Oxaloacetate. (S)-Malate + NAD+ <=> Oxaloacetate + NADH + H+ (R00342, EC 1.1.1.37). Catalysed by malate dehydrogenase: C2U30_17670.

## Pentose phosphate pathway, non-oxidative phase, fructose-6P => ribose-5P (module M00007, complete in this genome)
1. D-Fructose 6-phosphate + D-Glyceraldehyde 3-phosphate <=> D-Erythrose 4-phosphate + D-Xylulose 5-phosphate (R01067, EC 2.2.1.1). Catalysed by transketolase: tkt (C2U30_07525).
2. D-Erythrose 4-phosphate + D-Fructose 6-phosphate <=> Sedoheptulose 7-phosphate + D-Glyceraldehyde 3-phosphate. Sedoheptulose 7-phosphate + D-Glyceraldehyde 3-phosphate <=> D-Erythrose 4-phosphate + D-Fructose 6-phosphate (R08575, EC 2.2.1.2). Catalysed by transaldolase: tal (C2U30_07585).
3. Sedoheptulose 7-phosphate + D-Glyceraldehyde 3-phosphate <=> D-Ribose 5-phosphate + D-Xylulose 5-phosphate (R01641, EC 2.2.1.1). Catalysed by transketolase: tkt.
4. D-Xylulose 5-phosphate <=> D-Ribulose 5-phosphate. Reaction R01529.
5. D-Ribulose 5-phosphate <=> D-Ribose 5-phosphate. D-Ribose 5-phosphate <=> D-Ribulose 5-phosphate (R01056, EC 5.3.1.6). Catalysed by ribose 5-phosphate isomerase A: C2U30_00540.

## Dissimilatory nitrate reduction, nitrate => ammonia (module M00530, complete in this genome)
1. Nitrate => Nitrite. Reaction R00798 or R09497 or R03071.
2. Nitrite <=> Ammonia. Ammonia + 3 NAD+ + 2 H2O <=> Nitrite + 3 NADH + 3 H+ (R00787, EC 1.7.1.15). Catalysed by nitrite reductase (NADH) small subunit: nirD (C2U30_08825), nirD (C2U30_13135). Alternatively: Ammonia + 2 H2O + 6 Ferricytochrome c <=> Nitrite + 6 Ferrocytochrome c + 6 H+ (R05712, EC 1.7.2.2). Catalysed by nitrite reductase (cytochrome c-552): nrfA (C2U30_01755).

## Phosphate acetyltransferase-acetate kinase pathway, acetyl-CoA => acetate (module M00579, complete in this genome)
1. Acetyl-CoA <=> Acetyl phosphate. Acetyl-CoA + Orthophosphate <=> CoA + Acetyl phosphate (R00230, EC 2.3.1.8). Catalysed by phosphate acetyltransferase: C2U30_18910.
2. Acetyl phosphate <=> Acetate. ATP + Acetate <=> ADP + Acetyl phosphate (R00315, EC 2.7.2.1). Catalysed by acetate kinase: C2U30_09565, C2U30_09925, C2U30_18915.

## Reductive citrate cycle (Arnon-Buchanan cycle) (module M00173, partly present)
1. Acetyl-CoA <=> Pyruvate. 2 Reduced ferredoxin + Acetyl-CoA + CO2 + 2 H+ <=> 2 Oxidized ferredoxin + Pyruvate + CoA (R01196, EC 1.2.7.1). Catalysed by pyruvate-ferredoxin/flavodoxin oxidoreductase: nifJ (C2U30_06540). Alternatively: Pyruvate + CoA + Oxidized flavodoxin <=> Acetyl-CoA + CO2 + Reduced flavodoxin (R10866, EC 1.2.8.1). Catalysed by pyruvate-ferredoxin/flavodoxin oxidoreductase: nifJ.
2. Pyruvate <=> Phosphoenolpyruvate. ATP + Pyruvate + H2O <=> AMP + Phosphoenolpyruvate + Orthophosphate (R00199, EC 2.7.9.2). Catalysed by pyruvate, water dikinase: C2U30_00715.
3. Phosphoenolpyruvate <=> Oxaloacetate. Orthophosphate + Oxaloacetate <=> H2O + Phosphoenolpyruvate + CO2 (R00345, EC 4.1.1.31). Catalysed by phosphoenolpyruvate carboxylase: C2U30_10835.
4. Oxaloacetate <=> (S)-Malate. Reaction R00342 (C2U30_17670), as in step 8 of module M00982.
5. (S)-Malate <=> Fumarate. Reaction R01082 (fumC), as in step 7 of module M00982.
6. Fumarate <=> Succinate. Reaction R02164 (C2U30_04405, sdhB, C2U30_04415, sdhD, C2U30_08000, C2U30_08005, C2U30_08010, C2U30_08015), as in step 6 of module M00982.
7. Succinate <=> Succinyl-CoA. ATP + Succinate + CoA <=> ADP + Orthophosphate + Succinyl-CoA (R00405, EC 6.2.1.5). Catalysed by succinyl-CoA synthetase alpha subunit: C2U30_04380.
8. Succinyl-CoA <=> 2-Oxoglutarate. Reaction R01197.
9. 2-Oxoglutarate <=> Isocitrate. Reaction R00267.
10. Isocitrate <=> cis-Aconitate. Isocitrate <=> cis-Aconitate + H2O (R01900, EC 4.2.1.3). Catalysed by aconitate hydratase 2 / 2-methylisocitrate dehydratase: acnB.
11. cis-Aconitate <=> Citrate. Citrate <=> cis-Aconitate + H2O (R01325, EC 4.2.1.3). Catalysed by aconitate hydratase 2 / 2-methylisocitrate dehydratase: acnB.
12. Citrate <=> (3S)-Citryl-CoA. Reaction R01322.
13. (3S)-Citryl-CoA <=> Oxaloacetate + Acetyl-CoA. Reaction R00354.

## Reductive pentose phosphate cycle (Calvin cycle) (module M00165, partly present)
1. CO2 + D-Ribulose 1,5-bisphosphate <=> 3-Phospho-D-glycerate. Reaction R00024.
2. 3-Phospho-D-glycerate <=> 3-Phospho-D-glyceroyl phosphate. ATP + 3-Phospho-D-glycerate <=> ADP + 3-Phospho-D-glyceroyl phosphate (R01512, EC 2.7.2.3). Catalysed by phosphoglycerate kinase: pgk (C2U30_10660).
3. 3-Phospho-D-glyceroyl phosphate <=> D-Glyceraldehyde 3-phosphate. D-Glyceraldehyde 3-phosphate + Orthophosphate + NAD+ <=> 3-Phospho-D-glyceroyl phosphate + NADH + H+ (R01061, EC 1.2.1.12, 1.2.1.59). Catalysed by glyceraldehyde 3-phosphate dehydrogenase (phosphorylating): C2U30_08700, gap (C2U30_18435); glyceraldehyde-3-phosphate dehydrogenase (NAD(P)+) (phosphorylating): C2U30_09530. Alternatively: D-Glyceraldehyde 3-phosphate + Orthophosphate + NADP+ <=> 3-Phospho-D-glyceroyl phosphate + NADPH + H+ (R01063, EC 1.2.1.59). Catalysed by glyceraldehyde-3-phosphate dehydrogenase (NAD(P)+) (phosphorylating): C2U30_09530.
4. D-Glyceraldehyde 3-phosphate <=> Glycerone phosphate (R01015, EC 5.3.1.1). Catalysed by triosephosphate isomerase (TIM): C2U30_02150, C2U30_08450.
5. D-Glyceraldehyde 3-phosphate + Glycerone phosphate <=> D-Fructose 1,6-bisphosphate. Reaction R01068.
6. D-Fructose 1,6-bisphosphate <=> D-Fructose 6-phosphate. D-Fructose 1,6-bisphosphate + H2O <=> D-Fructose 6-phosphate + Orthophosphate (R00762, EC 3.1.3.11). Catalysed by fructose-1,6-bisphosphatase II: glpX (C2U30_16620); fructose-1,6-bisphosphatase I: C2U30_03975.
7. D-Fructose 6-phosphate + D-Glyceraldehyde 3-phosphate <=> D-Erythrose 4-phosphate + D-Xylulose 5-phosphate. Reaction R01067 (tkt), as in step 1 of module M00007.
8. D-Erythrose 4-phosphate + Glycerone phosphate <=> Sedoheptulose 1,7-bisphosphate. Reaction R01829.
9. From the product of step 7: D-Erythrose 4-phosphate + D-Fructose 6-phosphate <=> Sedoheptulose 7-phosphate + D-Glyceraldehyde 3-phosphate. Reaction R08575 (tal), as in step 2 of module M00007.
10. From the product of step 8: Sedoheptulose 1,7-bisphosphate <=> Sedoheptulose 7-phosphate. Reaction R01845.
11. Sedoheptulose 7-phosphate + D-Glyceraldehyde 3-phosphate <=> D-Ribose 5-phosphate + D-Xylulose 5-phosphate. Reaction R01641 (tkt), as in step 3 of module M00007.
12. D-Ribose 5-phosphate <=> D-Ribulose 5-phosphate. Reaction R01056 (C2U30_00540), as in step 5 of module M00007.
13. From the product of step 11: D-Xylulose 5-phosphate <=> D-Ribulose 5-phosphate. Reaction R01529.
14. D-Ribulose 5-phosphate <=> D-Ribulose 1,5-bisphosphate. Reaction R01523.

## Further reactions
* Acetyl-CoA <=> Malonyl-CoA. ATP + Acetyl-CoA + HCO3- <=> ADP + Orthophosphate + Malonyl-CoA (R00742, EC 6.4.1.2). Catalysed by acetyl-CoA carboxylase, biotin carboxylase subunit: accC (C2U30_08625); acetyl-CoA carboxylase carboxyl transferase subunit alpha: C2U30_20575; acetyl-CoA carboxylase carboxyl transferase subunit beta: C2U30_00780; acetyl-CoA carboxylase biotin carboxyl carrier protein: C2U30_08620.
* 3-Hydroxypropionyl-CoA <=> Propenoyl-CoA. 3-Hydroxypropionyl-CoA <=> Propenoyl-CoA + H2O (R03045, EC 4.2.1.17). Catalysed by 3-hydroxyacyl-CoA dehydrogenase / enoyl-CoA hydratase / 3-hydroxybutyryl-CoA epimerase: fadJ (C2U30_03325); 3-hydroxyacyl-CoA dehydrogenase / enoyl-CoA hydratase / 3-hydroxybutyryl-CoA epimerase / enoyl-CoA isomerase: fadB (C2U30_15005).
* Crotonoyl-CoA <=> (S)-3-Hydroxybutanoyl-CoA. (S)-3-Hydroxybutanoyl-CoA <=> Crotonoyl-CoA + H2O (R03026, EC 4.2.1.17). Catalysed by 3-hydroxyacyl-CoA dehydrogenase / enoyl-CoA hydratase / 3-hydroxybutyryl-CoA epimerase: fadJ; 3-hydroxyacyl-CoA dehydrogenase / enoyl-CoA hydratase / 3-hydroxybutyryl-CoA epimerase / enoyl-CoA isomerase: fadB.
* (S)-3-Hydroxybutanoyl-CoA <=> Acetoacetyl-CoA. (S)-3-Hydroxybutanoyl-CoA + NAD+ <=> Acetoacetyl-CoA + NADH + H+ (R01975, EC 1.1.1.35). Catalysed by 3-hydroxyacyl-CoA dehydrogenase / enoyl-CoA hydratase / 3-hydroxybutyryl-CoA epimerase: fadJ; 3-hydroxyacyl-CoA dehydrogenase / enoyl-CoA hydratase / 3-hydroxybutyryl-CoA epimerase / enoyl-CoA isomerase: fadB.
* Acetoacetyl-CoA <=> Acetyl-CoA. 2 Acetyl-CoA <=> CoA + Acetoacetyl-CoA (R00238, EC 2.3.1.16, 2.3.1.9). Catalysed by acetyl-CoA C-acetyltransferase: C2U30_03390, C2U30_14280; acetyl-CoA acyltransferase: C2U30_15000.
* Acetaldehyde <=> Acetyl-CoA. Acetaldehyde + CoA + NAD+ <=> Acetyl-CoA + NADH + H+ (R00228, EC 1.2.1.10). Catalysed by acetaldehyde dehydrogenase / alcohol dehydrogenase: C2U30_05270.
* Oxaloacetate + Acetyl-CoA <=> Citrate. Citrate + CoA <=> Acetyl-CoA + H2O + Oxaloacetate (R00351, EC 2.3.3.1). Catalysed by citrate synthase: gltA (C2U30_04420).
* 2-Oxoglutarate <=> L-Glutamate. L-Glutamate + NADP+ + H2O <=> 2-Oxoglutarate + Ammonia + NADPH + H+ (R00248, EC 1.4.1.13, 1.4.1.4). Catalysed by glutamate dehydrogenase (NADP+): C2U30_05925; glutamate synthase (NADPH) large chain: C2U30_00650; glutamate synthase (NADPH) small chain: C2U30_00645.
* 5-Aminopentanoate <=> 5-Oxopentanoate. 5-Aminopentanoate + 2-Oxoglutarate <=> 5-Oxopentanoate + L-Glutamate (R02274, EC 2.6.1.48). Catalysed by 4-aminobutyrate aminotransferase / (S)-3-amino-2-methylpropionate transaminase / 5-aminovalerate transaminase: gabT (C2U30_21190).
* 5-Oxopentanoate <=> Glutarate. 5-Oxopentanoate + NAD+ + H2O <=> Glutarate + NADH + H+ (R02401, EC 1.2.1.20). Catalysed by succinate-semialdehyde dehydrogenase / glutarate-semialdehyde dehydrogenase: gabD (C2U30_21195).
* L-Lysine <=> D-Lysine (R00460, EC 5.1.1.10). Catalysed by amino-acid racemase: alr (C2U30_05230).
* Glycine <=> L-Serine. 5,10-Methylenetetrahydrofolate + Glycine + H2O <=> Tetrahydrofolate + L-Serine (R00945, EC 2.1.2.1). Catalysed by glycine hydroxymethyltransferase: glyA (C2U30_08580).
* Hydroxypyruvate <=> D-Glycerate. D-Glycerate + NAD+ <=> Hydroxypyruvate + NADH + H+ (R01388, EC 1.1.1.29). Catalysed by glycerate dehydrogenase: C2U30_08120.
* D-Glycerate <=> 2-Phospho-D-glycerate. D-Glycerate + ATP <=> 2-Phospho-D-glycerate + ADP (R08572, EC 2.7.1.165). Catalysed by glycerate 2-kinase: C2U30_17580.
* D-Glucono-1,5-lactone 6-phosphate <=> 6-Phospho-D-gluconate. D-Glucono-1,5-lactone 6-phosphate + H2O <=> 6-Phospho-D-gluconate (R02035, EC 3.1.1.31). Catalysed by 6-phosphogluconolactonase: C2U30_21505.
* alpha-D-Glucose 6-phosphate <=> beta-D-Glucose 6-phosphate (R02739, EC 5.1.3.15). Catalysed by glucose-6-phosphate 1-epimerase: C2U30_18430.
* 5-Carboxy-2-pentenoyl-CoA <=> (3S)-3-Hydroxyadipyl-CoA. 5-Carboxy-2-pentenoyl-CoA + H2O <=> (3S)-3-Hydroxyadipyl-CoA (R06942, EC 4.2.1.17). Catalysed by 3-hydroxyacyl-CoA dehydrogenase / enoyl-CoA hydratase / 3-hydroxybutyryl-CoA epimerase: fadJ; 3-hydroxyacyl-CoA dehydrogenase / enoyl-CoA hydratase / 3-hydroxybutyryl-CoA epimerase / enoyl-CoA isomerase: fadB.
* (3S)-3-Hydroxyadipyl-CoA <=> 3-Oxoadipyl-CoA. (3S)-3-Hydroxyadipyl-CoA + NAD+ <=> 3-Oxoadipyl-CoA + NADH + H+ (R06941, EC 1.1.1.35). Catalysed by 3-hydroxyacyl-CoA dehydrogenase / enoyl-CoA hydratase / 3-hydroxybutyryl-CoA epimerase: fadJ; 3-hydroxyacyl-CoA dehydrogenase / enoyl-CoA hydratase / 3-hydroxybutyryl-CoA epimerase / enoyl-CoA isomerase: fadB.
* 3-Oxoadipyl-CoA <=> Succinyl-CoA. Succinyl-CoA + Acetyl-CoA <=> CoA + 3-Oxoadipyl-CoA (R00829, EC 2.3.1.16). Catalysed by acetyl-CoA acyltransferase: C2U30_15000.
* Acetate <=> Acetyl-CoA. ATP + Acetate + CoA <=> AMP + Diphosphate + Acetyl-CoA (R00235, EC 6.2.1.1). Catalysed by acetyl-CoA synthetase: acs (C2U30_08610).
* 5,10-Methylenetetrahydrofolate <=> 5-Methyltetrahydrofolate. 5-Methyltetrahydrofolate + NAD+ <=> 5,10-Methylenetetrahydrofolate + NADH + H+ (R07168, EC 1.5.1.54). Catalysed by methylenetetrahydrofolate reductase (NADH): metF (C2U30_12055).
* 5-Aminopentanal <=> 5-Aminopentanoate. 5-Aminopentanal + NAD+ + H2O <=> 5-Aminopentanoate + NADH + H+ (R12215, EC 1.2.1.19). Catalysed by aminobutyraldehyde dehydrogenase: C2U30_11235.
* (2R)-3-Sulfolactate <=> 3-Sulfopyruvate. (2R)-3-Sulfolactate + NAD+ <=> 3-Sulfopyruvate + NADH + H+ (R07136, EC 1.1.1.37). Catalysed by malate dehydrogenase: C2U30_17670.
* Ascorbate <=> L-Ascorbate 6-phosphate. Protein N(pi)-phospho-L-histidine + Ascorbate <=> Protein histidine + L-Ascorbate 6-phosphate (R07671, EC 2.7.1.194). Catalysed by ascorbate PTS system EIIA or EIIAB component: cmtB (C2U30_15145); ascorbate PTS system EIIB component: C2U30_15140; ascorbate PTS system EIIC component: C2U30_15135.
* L-Ribulose 5-phosphate <=> D-Xylulose 5-phosphate (R05850, EC 5.1.3.4). Catalysed by L-ribulose-5-phosphate 4-epimerase: araD (C2U30_04515).
* 3-Oxopropanoate <=> Acetyl-CoA. 3-Oxopropanoate + CoA + NAD+ <=> Acetyl-CoA + CO2 + NADH + H+ (R00705, EC 1.2.1.18, 1.2.1.27). Catalysed by malonate-semialdehyde dehydrogenase (acetylating) / methylmalonate-semialdehyde dehydrogenase: mmsA (C2U30_03815), mmsA (C2U30_15505).
* 3-Oxopropanoate <=> Acetyl-CoA. 3-Oxopropanoate + CoA + NADP+ <=> Acetyl-CoA + CO2 + NADPH + H+ (R00706, EC 1.2.1.18). Catalysed by malonate-semialdehyde dehydrogenase (acetylating) / methylmalonate-semialdehyde dehydrogenase: mmsA.
* D-Fructose 6-phosphate <=> D-Fructose 1,6-bisphosphate. ATP + D-Fructose 6-phosphate <=> ADP + D-Fructose 1,6-bisphosphate (R00756, EC 2.7.1.11). Catalysed by 6-phosphofructokinase 1: pfkA (C2U30_02145).
* Oxaloacetate <=> Phosphoenolpyruvate. ATP + Oxaloacetate <=> ADP + Phosphoenolpyruvate + CO2 (R00341, EC 4.1.1.49). Catalysed by phosphoenolpyruvate carboxykinase (ATP): pckA (C2U30_11035).
* (S)-Malate <=> Pyruvate + CO2. (S)-Malate + NADP+ <=> Pyruvate + CO2 + NADPH + H+ (R00216, EC 1.1.1.40). Catalysed by malate dehydrogenase (oxaloacetate-decarboxylating)(NADP+): C2U30_13315.
* Adenylyl sulfate <=> 3'-Phosphoadenylyl sulfate. ATP + Adenylyl sulfate <=> ADP + 3'-Phosphoadenylyl sulfate (R00509, EC 2.7.1.25). Catalysed by adenylylsulfate kinase: cysC (C2U30_10320).
* Acetaldehyde <=> Acetate. Acetaldehyde + NADP+ + H2O <=> Acetate + NADPH + H+ (R00711, EC 1.2.1.-). Catalysed by aldehyde dehydrogenase: C2U30_20815.
* Glycolate <=> Glyoxylate. Glycolate + NAD+ <=> Glyoxylate + NADH + H+ (R00717, EC 1.1.1.29). Catalysed by glycerate dehydrogenase: C2U30_08120.
* (S)-Malate <=> Glyoxylate. (S)-Malate + CoA <=> Acetyl-CoA + H2O + Glyoxylate (R00472, EC 2.3.3.9). Catalysed by malate synthase: C2U30_00090.
* Pyruvate <=> Phosphoenolpyruvate. ATP + Pyruvate <=> ADP + Phosphoenolpyruvate (R00200, EC 2.7.1.40). Catalysed by pyruvate kinase: C2U30_21520, pyk (C2U30_22140).
* Pyruvate <=> Acetyl-CoA. Pyruvate + CoA + NAD+ <=> Acetyl-CoA + CO2 + NADH + H+ (R00209, EC 1.2.1.104). Catalysed by pyruvate dehydrogenase E1 component: aceE (C2U30_17005); dihydrolipoyl dehydrogenase: lpdA (C2U30_17015); pyruvate dehydrogenase E2 component (dihydrolipoyllysine-residue acetyltransferase): aceF (C2U30_17010).
* Pyruvate <=> Acetyl-CoA. Acetyl-CoA + Formate <=> CoA + Pyruvate (R00212, EC 2.3.1.54). Catalysed by formate C-acetyltransferase: pflB (C2U30_04315).
* Succinate semialdehyde <=> Succinate. Succinate semialdehyde + NAD+ + H2O <=> Succinate + NADH + H+ (R00713, EC 1.2.1.16). Catalysed by succinate-semialdehyde dehydrogenase / glutarate-semialdehyde dehydrogenase: gabD.
* Succinate semialdehyde <=> Succinate. Succinate semialdehyde + NADP+ + H2O <=> Succinate + NADPH + H+ (R00714, EC 1.2.1.16, 1.2.1.79). Catalysed by succinate-semialdehyde dehydrogenase / glutarate-semialdehyde dehydrogenase: gabD.
* L-Glutamate <=> L-Glutamine. 2 L-Glutamate + NADP+ <=> L-Glutamine + 2-Oxoglutarate + NADPH + H+ (R00114, EC 1.4.1.13). Catalysed by glutamate synthase (NADPH) large chain: C2U30_00650; glutamate synthase (NADPH) small chain: C2U30_00645.
* L-Glutamate <=> 2-Oxoglutarate. L-Glutamate + NAD+ + H2O <=> 2-Oxoglutarate + Ammonia + NADH + H+ (R00243, EC 1.4.1.2). Catalysed by glutamate dehydrogenase: C2U30_02590.
* 2-Oxoglutarate <=> Succinyl-CoA. 2-Oxoglutarate + CoA + NAD+ <=> Succinyl-CoA + CO2 + NADH + H+ (R08549, EC 1.2.1.105). Catalysed by dihydrolipoyl dehydrogenase: lpdA; 2-oxoglutarate dehydrogenase E2 component (dihydrolipoamide succinyltransferase): C2U30_04390.
* L-Glutamate <=> 4-Aminobutanoate. L-Glutamate <=> 4-Aminobutanoate + CO2 (R00261, EC 4.1.1.15). Catalysed by glutamate decarboxylase: C2U30_09980.
* 4-Aminobutanoate <=> Succinate semialdehyde. 4-Aminobutanoate + 2-Oxoglutarate <=> Succinate semialdehyde + L-Glutamate (R01648, EC 2.6.1.19). Catalysed by 4-aminobutyrate aminotransferase / (S)-3-amino-2-methylpropionate transaminase / 5-aminovalerate transaminase: gabT.
* L-Glutamate <=> L-Glutamyl-tRNA(Glu). tRNA(Glu) + L-Glutamate + ATP <=> L-Glutamyl-tRNA(Glu) + Diphosphate + AMP (R05578, EC 6.1.1.17). Catalysed by glutamyl-tRNA synthetase: C2U30_09045.
* (S)-4-Amino-5-oxopentanoate <=> 5-Aminolevulinate. 5-Aminolevulinate <=> (S)-4-Amino-5-oxopentanoate (R02272, EC 5.4.3.8). Catalysed by glutamate-1-semialdehyde 2,1-aminomutase: hemL (C2U30_10105).
* Uroporphyrinogen III <=> Precorrin 2. 2 S-Adenosyl-L-methionine + Uroporphyrinogen III <=> 2 S-Adenosyl-L-homocysteine + Precorrin 2 (R03194, EC 2.1.1.107). Catalysed by uroporphyrin-III C-methyltransferase / precorrin-2 dehydrogenase / sirohydrochlorin ferrochelatase: cobA (C2U30_10340), cobA (C2U30_13145); uroporphyrin-III C-methyltransferase: cobA (C2U30_08855).
* Precorrin 2 <=> Sirohydrochlorin. Precorrin 2 + NAD+ <=> Sirohydrochlorin + NADH + H+ (R03947, EC 1.3.1.76). Catalysed by uroporphyrin-III C-methyltransferase / precorrin-2 dehydrogenase / sirohydrochlorin ferrochelatase: cobA.
* Isocitrate <=> Glyoxylate. Isocitrate <=> Succinate + Glyoxylate (R00479, EC 4.1.3.1). Catalysed by isocitrate/methylisocitrate lyase: C2U30_00085.
* Glycerone phosphate <=> Methylglyoxal. Glycerone phosphate <=> Methylglyoxal + Orthophosphate (R01016, EC 4.2.3.3). Catalysed by methylglyoxal synthase: C2U30_11305.
* L-Serine <=> O-Acetyl-L-serine. L-Serine + Acetyl-CoA <=> O-Acetyl-L-serine + CoA (R00586, EC 2.3.1.30). Catalysed by serine O-acetyltransferase: C2U30_15235.
* Hydrogen sulfide + O-Acetyl-L-serine <=> Acetate + L-Cysteine. O-Acetyl-L-serine + Hydrogen sulfide <=> L-Cysteine + Acetate (R00897, EC 2.5.1.47). Catalysed by cysteine synthase: cysK (C2U30_21295).
* L-Serine <=> 5,10-Methylenetetrahydromethanopterin. L-Serine + 5,6,7,8-Tetrahydromethanopterin <=> 5,10-Methylenetetrahydromethanopterin + Glycine + H2O (R09099, EC 2.1.2.1). Catalysed by glycine hydroxymethyltransferase: glyA.
* Homogentisate <=> 4-Maleylacetoacetate. Homogentisate + Oxygen <=> 4-Maleylacetoacetate (R02519, EC 1.13.11.5). Catalysed by homogentisate 1,2-dioxygenase: C2U30_00875.
* 4-Maleylacetoacetate <=> 4-Fumarylacetoacetate (R03181, EC 5.2.1.2). Catalysed by maleylacetoacetate isomerase: maiA (C2U30_00885).
* S-(Hydroxymethyl)glutathione <=> S-Formylglutathione. S-(Hydroxymethyl)glutathione + NAD+ <=> S-Formylglutathione + NADH + H+ (R06983, EC 1.1.1.284). Catalysed by S-(hydroxymethyl)glutathione dehydrogenase / alcohol dehydrogenase: C2U30_15350.
* S-Formylglutathione <=> Formate. S-Formylglutathione + H2O <=> Formate + Glutathione (R00527, EC 3.1.2.12). Catalysed by S-formylglutathione hydrolase: fghA (C2U30_15345).
* D-Gluconic acid <=> 6-Phospho-D-gluconate. ATP + D-Gluconic acid <=> ADP + 6-Phospho-D-gluconate (R01737, EC 2.7.1.12). Catalysed by gluconokinase: idnK (C2U30_15705).
* 3-Hydroxypimeloyl-CoA <=> 3-Oxopimeloyl-CoA. 3-Hydroxypimeloyl-CoA + NAD+ <=> 3-Oxopimeloyl-CoA + NADH + H+ (R05305, EC 1.1.1.35). Catalysed by 3-hydroxyacyl-CoA dehydrogenase / enoyl-CoA hydratase / 3-hydroxybutyryl-CoA epimerase: fadJ; 3-hydroxyacyl-CoA dehydrogenase / enoyl-CoA hydratase / 3-hydroxybutyryl-CoA epimerase / enoyl-CoA isomerase: fadB.
* 3-Oxopimeloyl-CoA <=> Glutaryl-CoA. 3-Oxopimeloyl-CoA + CoA <=> Glutaryl-CoA + Acetyl-CoA (R05586, EC 2.3.1.16). Catalysed by acetyl-CoA acyltransferase: C2U30_15000.
* Ammonia <=> L-Glutamine. ATP + L-Glutamate + Ammonia <=> ADP + Orthophosphate + L-Glutamine (R00253, EC 6.3.1.2). Catalysed by glutamine synthetase: C2U30_13235, glnA (C2U30_15655).
* 3'-Phosphoadenylyl sulfate <=> Adenylyl sulfate. 3'-Phosphoadenylyl sulfate + H2O <=> Adenylyl sulfate + Orthophosphate (R00508, EC 3.1.3.7). Catalysed by 3'(2'), 5'-bisphosphate nucleotidase: cysQ (C2U30_09995), cysQ (C2U30_10925).
* O-Succinyl-L-homoserine + Hydrogen sulfide <=> L-Homocysteine + Succinate (R01288, EC 2.5.1.48). Catalysed by cystathionine gamma-synthase: metB (C2U30_10900).
* Thiosulfate <=> Sulfite. Thiosulfate + Cyanide ion <=> Sulfite + Thiocyanate (R01931, EC 2.8.1.1). Catalysed by thiosulfate sulfurtransferase: C2U30_14800.
* Thiosulfate <=> Tetrathionate. Tetrathionate + 2 e- <=> 2 Thiosulfate (R10150). Catalysed by tetrathionate reductase subunit B: C2U30_19840; tetrathionate reductase subunit C: C2U30_19845.
* Carbamoyl phosphate <=> Ammonia + CO2. ATP + Ammonia + HCO3- <=> ADP + Carbamoyl phosphate + H2O (R00150, EC 2.7.2.2). Catalysed by carbamate kinase: arcC (C2U30_12985).
* D-Glucose 1-phosphate <=> UDP-glucose. UTP + D-Glucose 1-phosphate <=> Diphosphate + UDP-glucose (R00289, EC 2.7.7.9). Catalysed by UTP--glucose-1-phosphate uridylyltransferase: galU (C2U30_10005).
* O-Phospho-L-serine <=> L-Serine. O-Phospho-L-serine + H2O <=> L-Serine + Orthophosphate (R00582, EC 3.1.3.3). Catalysed by phosphoserine phosphatase: serB (C2U30_17430).
* (R)-Lactate <=> Pyruvate. (R)-Lactate + NAD+ <=> Pyruvate + NADH + H+ (R00704, EC 1.1.1.28). Catalysed by D-lactate dehydrogenase: C2U30_09520, C2U30_13260.
* Ethanol <=> Acetaldehyde. Ethanol + NAD+ <=> Acetaldehyde + NADH + H+ (R00754, EC 1.1.1.1). Catalysed by S-(hydroxymethyl)glutathione dehydrogenase / alcohol dehydrogenase: C2U30_15350; acetaldehyde dehydrogenase / alcohol dehydrogenase: C2U30_05270; alcohol dehydrogenase: C2U30_06710.
* alpha-D-Glucose <=> beta-D-Glucose (R01602, EC 5.1.3.3). Catalysed by aldose 1-epimerase: C2U30_13045.
* Butanal <=> Butanoyl-CoA. Butanal + CoA + NAD+ <=> Butanoyl-CoA + NADH + H+ (R01172, EC 1.2.1.10). Catalysed by acetaldehyde dehydrogenase / alcohol dehydrogenase: C2U30_05270.
* Butanoyl-CoA <=> Crotonoyl-CoA. Butanoyl-CoA + NAD+ <=> Crotonoyl-CoA + NADH + H+ (R01171, EC 1.3.1.44). Catalysed by enoyl-[acyl-carrier protein] reductase / trans-2-enoyl-CoA reductase (NAD+): C2U30_05340, C2U30_13715.
* Benzoyl phosphate <=> Benzoate. Benzoyl phosphate + H2O <=> Benzoate + Orthophosphate (R01421, EC 3.6.1.7). Catalysed by acylphosphatase: C2U30_03030.
* Pyridoxamine <=> Pyridoxal. Pyridoxamine + H2O + Oxygen <=> Pyridoxal + Ammonia + Hydrogen peroxide (R01710, EC 1.4.3.5). Catalysed by pyridoxamine 5'-phosphate oxidase: pdxH (C2U30_07105).
* Pyridoxine <=> Pyridoxal. Pyridoxine + Oxygen <=> Pyridoxal + Hydrogen peroxide (R01711, EC 1.4.3.5). Catalysed by pyridoxamine 5'-phosphate oxidase: pdxH.
* O-Phospho-L-homoserine <=> L-Threonine. O-Phospho-L-homoserine + H2O <=> L-Threonine + Orthophosphate (R01466, EC 4.2.3.1). Catalysed by threonine synthase: C2U30_10730.
* Trimethylamine N-oxide <=> Trimethylamine. Trimethylamine + 2 Ferricytochrome c + H2O <=> Trimethylamine N-oxide + 2 Ferrocytochrome c + 2 H+ (R02560, EC 1.7.2.3). Catalysed by trimethylamine-N-oxide reductase (cytochrome c): C2U30_12765.
* N-Succinyl-LL-2,6-diaminoheptanedioate <=> LL-2,6-Diaminoheptanedioate. N-Succinyl-LL-2,6-diaminoheptanedioate + H2O <=> Succinate + LL-2,6-Diaminoheptanedioate (R02734, EC 3.5.1.18). Catalysed by succinyl-diaminopimelate desuccinylase: dapE (C2U30_06645).
* LL-2,6-Diaminoheptanedioate <=> meso-2,6-Diaminoheptanedioate (R02735, EC 5.1.1.7). Catalysed by diaminopimelate epimerase: C2U30_11945.
* meso-2,6-Diaminoheptanedioate <=> L-Lysine. meso-2,6-Diaminoheptanedioate <=> L-Lysine + CO2 (R00451, EC 4.1.1.20). Catalysed by diaminopimelate decarboxylase: lysA (C2U30_11950).
* D-Fructose <=> D-Fructose 1-phosphate. Protein N(pi)-phospho-L-histidine + D-Fructose <=> Protein histidine + D-Fructose 1-phosphate (R03232, EC 2.7.1.202). Catalysed by fructose PTS system EIIBC or EIIC component: C2U30_02325.
* 2-Carboxy-2,5-dihydro-5-oxofuran-2-acetate <=> 2-Oxo-2,3-dihydrofuran-5-acetate. 2-Carboxy-2,5-dihydro-5-oxofuran-2-acetate <=> 2-Oxo-2,3-dihydrofuran-5-acetate + CO2 (R03470, EC 4.1.1.44). Catalysed by 4-carboxymuconolactone decarboxylase: C2U30_10795.
* 3-Hydroxy-3-(4-methylpent-3-en-1-yl)glutaryl-CoA <=> 7-Methyl-3-oxo-6-octenoyl-CoA. 3-Hydroxy-3-(4-methylpent-3-en-1-yl)glutaryl-CoA <=> 7-Methyl-3-oxo-6-octenoyl-CoA + Acetate (R08090, EC 4.1.3.4). Catalysed by hydroxymethylglutaryl-CoA lyase: C2U30_03840.
* 7-Methyl-3-oxo-6-octenoyl-CoA <=> 5-Methylhex-4-enoyl-CoA + Acetyl-CoA. 7-Methyl-3-oxo-6-octenoyl-CoA + CoA <=> 5-Methylhex-4-enoyl-CoA + Acetyl-CoA (R08091, EC 2.3.1.16). Catalysed by acetyl-CoA acyltransferase: C2U30_15000.
* (2E)-5-Methylhexa-2,4-dienoyl-CoA <=> 3-Hydroxy-5-methylhex-4-enoyl-CoA. (2E)-5-Methylhexa-2,4-dienoyl-CoA + H2O <=> 3-Hydroxy-5-methylhex-4-enoyl-CoA (R08093, EC 4.2.1.17). Catalysed by 3-hydroxyacyl-CoA dehydrogenase / enoyl-CoA hydratase / 3-hydroxybutyryl-CoA epimerase: fadJ; 3-hydroxyacyl-CoA dehydrogenase / enoyl-CoA hydratase / 3-hydroxybutyryl-CoA epimerase / enoyl-CoA isomerase: fadB.
* 3-Hydroxy-5-methylhex-4-enoyl-CoA <=> 5-Methyl-3-oxo-4-hexenoyl-CoA. 3-Hydroxy-5-methylhex-4-enoyl-CoA + NAD+ <=> 5-Methyl-3-oxo-4-hexenoyl-CoA + NADH + H+ (R08094, EC 1.1.1.35). Catalysed by 3-hydroxyacyl-CoA dehydrogenase / enoyl-CoA hydratase / 3-hydroxybutyryl-CoA epimerase: fadJ; 3-hydroxyacyl-CoA dehydrogenase / enoyl-CoA hydratase / 3-hydroxybutyryl-CoA epimerase / enoyl-CoA isomerase: fadB.
* 5-Methyl-3-oxo-4-hexenoyl-CoA <=> 3-Methylcrotonyl-CoA. 5-Methyl-3-oxo-4-hexenoyl-CoA + CoA <=> 3-Methylcrotonyl-CoA + Acetyl-CoA (R08095, EC 2.3.1.16). Catalysed by acetyl-CoA acyltransferase: C2U30_15000.
* 2-Aminoethylphosphonate <=> Phosphonoacetaldehyde. 2-Aminoethylphosphonate + Pyruvate <=> Phosphonoacetaldehyde + L-Alanine (R04152, EC 2.6.1.37). Catalysed by 2-aminoethylphosphonate-pyruvate transaminase: phnW (C2U30_04330).
* O-Phospho-L-serine <=> 3-Phosphonooxypyruvate. O-Phospho-L-serine + 2-Oxoglutarate <=> 3-Phosphonooxypyruvate + L-Glutamate (R04173, EC 2.6.1.52). Catalysed by phosphoserine aminotransferase: C2U30_04620.
* 2,3,4,5-Tetrahydrodipicolinate <=> N-Succinyl-2-L-amino-6-oxoheptanedioate. Succinyl-CoA + 2,3,4,5-Tetrahydrodipicolinate + H2O <=> CoA + N-Succinyl-2-L-amino-6-oxoheptanedioate (R04365, EC 2.3.1.117). Catalysed by 2,3,4,5-tetrahydropyridine-2,6-dicarboxylate N-succinyltransferase: dapD (C2U30_20480).
* N-Succinyl-LL-2,6-diaminoheptanedioate <=> N-Succinyl-2-L-amino-6-oxoheptanedioate. N-Succinyl-LL-2,6-diaminoheptanedioate + 2-Oxoglutarate <=> N-Succinyl-2-L-amino-6-oxoheptanedioate + L-Glutamate (R04475, EC 2.6.1.17). Catalysed by acetylornithine/N-succinyldiaminopimelate aminotransferase: C2U30_07865.
* trans-3-Chloro-2-propene-1-ol <=> trans-3-Chloroallyl aldehyde. trans-3-Chloro-2-propene-1-ol + NAD+ <=> trans-3-Chloroallyl aldehyde + NADH + H+ (R05233, EC 1.1.1.1). Catalysed by S-(hydroxymethyl)glutathione dehydrogenase / alcohol dehydrogenase: C2U30_15350; acetaldehyde dehydrogenase / alcohol dehydrogenase: C2U30_05270; alcohol dehydrogenase: C2U30_06710.
* cis-3-Chloro-2-propene-1-ol <=> cis-3-Chloroallyl aldehyde. cis-3-Chloro-2-propene-1-ol + NAD+ <=> cis-3-Chloroallyl aldehyde + NADH + H+ (R05234, EC 1.1.1.1). Catalysed by S-(hydroxymethyl)glutathione dehydrogenase / alcohol dehydrogenase: C2U30_15350; acetaldehyde dehydrogenase / alcohol dehydrogenase: C2U30_05270; alcohol dehydrogenase: C2U30_06710.
* Benzoylacetyl-CoA <=> Benzoyl-CoA. Benzoylacetyl-CoA + CoA <=> Benzoyl-CoA + Acetyl-CoA (R05506, EC 2.3.1.16). Catalysed by acetyl-CoA acyltransferase: C2U30_15000.
* 1-Hydroxymethylnaphthalene <=> 1-Naphthaldehyde. 1-Hydroxymethylnaphthalene + NAD+ <=> 1-Naphthaldehyde + NADH + H+ (R06917, EC 1.1.1.1). Catalysed by S-(hydroxymethyl)glutathione dehydrogenase / alcohol dehydrogenase: C2U30_15350; acetaldehyde dehydrogenase / alcohol dehydrogenase: C2U30_05270; alcohol dehydrogenase: C2U30_06710.
* (2-Naphthyl)methanol <=> 2-Naphthaldehyde. (2-Naphthyl)methanol + NAD+ <=> 2-Naphthaldehyde + NADH + H+ (R06927, EC 1.1.1.1). Catalysed by S-(hydroxymethyl)glutathione dehydrogenase / alcohol dehydrogenase: C2U30_15350; acetaldehyde dehydrogenase / alcohol dehydrogenase: C2U30_05270; alcohol dehydrogenase: C2U30_06710.
* Trinitrotoluene <=> 4-Hydroxylamino-2,6-dinitrotoluene. Trinitrotoluene + 2 NADPH + 2 H+ <=> 4-Hydroxylamino-2,6-dinitrotoluene + 2 NADP+ + H2O (R08014, EC 1.-.-.-). Catalysed by N-ethylmaleimide reductase: C2U30_00925, C2U30_18635.
* 2,4-Diamino-6-nitrotoluene <=> 2,4-Diamino-6-hydroxylaminotoluene (R08034, EC 1.12.99.6). Catalysed by hydrogenase large subunit: C2U30_04870; hydrogenase small subunit: C2U30_04885.
* Trinitrotoluene <=> 4-Hydroxylamino-2,6-dinitrotoluene. Trinitrotoluene + 2 NADH + 2 H+ <=> 4-Hydroxylamino-2,6-dinitrotoluene + 2 NAD+ + H2O (R08017, EC 1.-.-.-). Catalysed by N-ethylmaleimide reductase: C2U30_00925, C2U30_18635.
* Trinitrotoluene <=> 2-Hydroxylamino-4,6-dinitrotoluene. Trinitrotoluene + 2 NADH + 2 H+ <=> 2-Hydroxylamino-4,6-dinitrotoluene + 2 NAD+ + H2O (R08042, EC 1.-.-.-). Catalysed by N-ethylmaleimide reductase: C2U30_00925, C2U30_18635.
* 3,24-Dioxocholest-4-en-26-oyl-CoA <=> 3-Oxochol-4-en-24-oyl-CoA. 3,24-Dioxocholest-4-en-26-oyl-CoA + CoA <=> 3-Oxochol-4-en-24-oyl-CoA + Propanoyl-CoA (R13467, EC 2.3.1.16). Catalysed by acetyl-CoA acyltransferase: C2U30_15000.
* 3,22-Dioxochol-4-en-24-oyl-CoA <=> 3-Oxopregnene-20-carboxyl-CoA. 3,22-Dioxochol-4-en-24-oyl-CoA + CoA <=> 3-Oxopregnene-20-carboxyl-CoA + Acetyl-CoA (R13471, EC 2.3.1.16). Catalysed by acetyl-CoA acyltransferase: C2U30_15000.
* 3-[(3aS,4S,5R,7aS)-5-Hydroxy-7a-methyl-1-oxooctahydro-1H-inden-4-yl]-3-oxopropanoyl-CoA <=> (3aS,4S,5R,7aS)-5-Hydroxy-7a-methyl-1-oxooctahydro-1H-indene-4-carboxyl-CoA + Acetyl-CoA. 3-[(3aS,4S,5R,7aS)-5-Hydroxy-7a-methyl-1-oxooctahydro-1H-inden-4-yl]-3-oxopropanoyl-CoA + CoA <=> (3aS,4S,5R,7aS)-5-Hydroxy-7a-methyl-1-oxooctahydro-1H-indene-4-carboxyl-CoA + Acetyl-CoA (R13479, EC 2.3.1.16). Catalysed by acetyl-CoA acyltransferase: C2U30_15000.
* 9-Carboxy-6-methyl-3,7-dioxononanoyl-CoA <=> 7-Carboxy-4-methyl-5-oxoheptanoyl-CoA. 9-Carboxy-6-methyl-3,7-dioxononanoyl-CoA + CoA <=> 7-Carboxy-4-methyl-5-oxoheptanoyl-CoA + Acetyl-CoA (R13483, EC 2.3.1.16). Catalysed by acetyl-CoA acyltransferase: C2U30_15000.

## Other genes on the map
* C2U30_12760: cytochrome C [K03532]
* C2U30_08595: molecular chaperone TorD [K03533]
* fdx (C2U30_01210): ferredoxin, 2Fe-2S [K04755]

## Modules complete in this genome
* Pentose phosphate pathway, non-oxidative phase, fructose-6P => ribose-5P (M00007)
* Assimilatory sulfate reduction, sulfate => H2S (M00176)
* Dissimilatory nitrate reduction, nitrate => ammonia (M00530)
* Phosphate acetyltransferase-acetate kinase pathway, acetyl-CoA => acetate (M00579)
* CAM (Crassulacean acid metabolism), dark (M00168)
* Methylcitrate cycle (M00982)

## Related pathways
* Glycolysis / Gluconeogenesis; Citrate cycle (TCA cycle); Pentose phosphate pathway; Fructose and mannose metabolism; Ascorbate and aldarate metabolism; Purine metabolism; Glycine, serine and threonine metabolism; Lysine biosynthesis; Lysine degradation; Tyrosine metabolism; Phenylalanine metabolism; Benzoate degradation; Phosphonate and phosphinate metabolism; Inositol phosphate metabolism; Pyruvate metabolism; Chloroalkane and chloroalkene degradation; Naphthalene degradation; Aminobenzoate degradation; Glyoxylate and dicarboxylate metabolism; Nitrotoluene degradation; Styrene degradation; Methane metabolism; Carbon fixation by Calvin cycle; Other carbon fixation pathways; Vitamin B6 metabolism; Nicotinate and nicotinamide metabolism; Pinene, camphor and geraniol degradation; Nitrogen metabolism; Sulfur metabolism; Caprolactam degradation
